Lactobacillus helveticus strain Lh 23 (Tjmoutinho/Lactobacillus): Thiamine metabolism
Organism: Lactobacillus helveticus
6 reactions and 8 genes.
The model file names no subsystems; reactions are grouped by the subsystem or pathway that their identifiers have in BiGG, VMH, KEGG or MetaCyc, so a group may be only a fragment of its pathway.

1. ATP:thiamine diphosphotransferase, EC 2.7.6.2
   ATP + Thiamin <-> AMP + TPP + H+  (cytosol)
   Genes: 1587__SBML_DOTSBML_DOT__peg.387

2. ATP:thiamin-phosphate phosphotransferase, EC 2.7.4.16
   ATP + H+ + Thiamine phosphate <-> ADP + TPP  (cytosol)
   Genes: 1587__SBML_DOTSBML_DOT__peg.894

3. Thiamin hydrolase, EC 3.5.99.2
   H2O + Thiamin -> H+ + Toxopyrimidine + 4-Methyl-5--2-hydroxyethyl-thiazole  (cytosol)
   Genes: 1587__SBML_DOTSBML_DOT__peg.1359

4. ATP:4-amino-5-hydroxymethyl-2-methylpyrimidine 5-phosphotransferase, EC 2.7.1.49
   ATP + Toxopyrimidine <-> ADP + H+ + 4-Amino-5-phosphomethyl-2-methylpyrimidine  (cytosol)
   Genes: 1587__SBML_DOTSBML_DOT__peg.2303

5. ATP:4-amino-2-methyl-5-phosphomethylpyrimidine phosphotransferase, EC 2.7.4.7
   ATP + H+ + 4-Amino-5-phosphomethyl-2-methylpyrimidine <-> ADP + 4-Amino-2-methyl-5-diphosphomethylpyrimidine  (cytosol)
   Genes: 1587__SBML_DOTSBML_DOT__peg.2303

6. 1-Deoxy-D-xylulose-5-phosphate pyruvate-lyase (carboxylating), EC 2.2.1.7
   Pyruvate + H+ + Glyceraldehyde3-phosphate -> CO2 + 1-deoxy-D-xylulose5-phosphate  (cytosol)
   Genes: 1587__SBML_DOTSBML_DOT__peg.1994 or 1587__SBML_DOTSBML_DOT__peg.1995 or 1587__SBML_DOTSBML_DOT__peg.1996 or 1587__SBML_DOTSBML_DOT__peg.1997

Genes: 1587__SBML_DOTSBML_DOT__peg.2303, 1587__SBML_DOTSBML_DOT__peg.387, 1587__SBML_DOTSBML_DOT__peg.1359, 1587__SBML_DOTSBML_DOT__peg.1994, 1587__SBML_DOTSBML_DOT__peg.1995, 1587__SBML_DOTSBML_DOT__peg.1996, 1587__SBML_DOTSBML_DOT__peg.1997, 1587__SBML_DOTSBML_DOT__peg.894